alpha-Linolenic acid metabolism - Francisella philomiragia subsp. philomiragia ATCC 25017
KEGG pathway fph00592
Organism: Francisella philomiragia subsp. philomiragia ATCC 25017 (Prokaryotes > Bacteria > other Gammaproteobacteria > Francisella)
Projected from a reference pathway through KEGG orthologs, so not all of it need apply to this organism.
Class: Metabolism > Lipid metabolism

[Reactions]
- 3-Oxo-OPC8-CoA => OPC6-CoA. OPC6-CoA + Acetyl-CoA <=> CoA + 3-Oxo-OPC8-CoA (R07891, EC 2.3.1.16). Catalysed by acetyl-CoA acyltransferase: Fphi_1236.
- 3-Oxo-OPC6-CoA => OPC4-CoA. OPC4-CoA + Acetyl-CoA <=> CoA + 3-Oxo-OPC6-CoA (R07895, EC 2.3.1.16). Catalysed by acetyl-CoA acyltransferase: Fphi_1236.
- 3-Oxo-OPC4-CoA => (+)-7-Isojasmonic acid CoA. (+)-7-Isojasmonic acid CoA + Acetyl-CoA <=> CoA + 3-Oxo-OPC4-CoA (R07899, EC 2.3.1.16). Catalysed by acetyl-CoA acyltransferase: Fphi_1236.
